Pathway: Nucleotide excision repair - Helicobacter pylori SouthAfrica20
KEGG pathway hpys03420
Organism: Helicobacter pylori SouthAfrica20 (Prokaryotes > Bacteria > Campylobacterota > Helicobacter)
Genes are placed on KEGG's reference pathway by orthology. The organism may not use every step.
Class: Genetic Information Processing > Replication and repair

[Genes]
  mfd (HPSA20_1700): transcription-repair coupling factor [K03723; EC 5.6.2.4]
  uvrA (HPSA20_0739): excinuclease ABC subunit A [K03701]
  uvrB (HPSA20_1189): excinuclease ABC subunit B [K03702]
  uvrC (HPSA20_0871): excinuclease ABC subunit C [K03703]
  HPSA20_0966: uvrD/REP helicase family protein [K03657; EC 5.6.2.4]
  HPSA20_1542: uvrD/REP helicase family protein [K03657; EC 5.6.2.4]
  ligA (HPSA20_0638): DNA ligase, NAD-dependent [K01972; EC 6.5.1.2]
